No description (dengxiao01/model_contorl), a genome-scale metabolic model of Aspergillus nidulans FGSC A4: subsystems with one or two reactions
The model file names no subsystems; reactions are grouped by the subsystem or pathway that their identifiers have in BiGG, VMH, KEGG or MetaCyc, so a group may be only a fragment of its pathway.

Glutamate metabolism;Nitrogen metabolism
1. mnxr100024, EC 6.3.1.2
   H(+) + L-glutamine + ADP + phosphate ⇌ ATP + NH4(+) + L-glutamate  (generic compartment 1)
   Genes: glnA;AN4159

Glutamate metabolism
1. mnxr100030, EC 1.4.1.13, 1.4.1.14, 1.4.7.1, 2.4.2.14, 3.5.1.2, 3.5.1.38, 4.3.3.6, 6.3.4.2, 6.3.5.2, 6.3.5.4, 6.3.5.5, 6.3.5.7
   L-glutamine + H2O ⇌ NH4(+) + L-glutamate  (generic compartment 1)
   Genes: hisHF;AN7430

Glutamate metabolism;Nitrogen metabolism;Arginine and proline metabolism
1. mnxr100086, EC 1.4.1.13, 1.4.1.3, 1.4.1.4
   H(+) + 2-oxoglutarate + NH4(+) + NADPH ⇌ NADP(+) + L-glutamate + H2O  (generic compartment 1)
   Genes: gdhA;AN4376

Pentose phosphate pathway
1. mnxr100389, EC 1.1.1.351, 1.1.1.44
   CO2 + D-ribulose 5-phosphate + NADPH ⇌ NADP(+) + 6-phospho-D-gluconate  (generic compartment 1)
   Genes: AN10233
2. mnxr192434, EC 1.1.1.363, 1.1.1.47, 1.1.1.49
   6-phospho-D-glucono-1,5-lactone + H(+) + NADPH ⇌ D-glucose 6-phosphate + NADP(+)  (generic compartment 1)
   Genes: gsdA;g6pD;AN2981

Glycine, serine and threonine metabolism;Lysine biosynthesis
1. mnxr100734, EC 1.1.1.3
   H(+) + L-aspartate 4-semialdehyde + NADPH ⇌ L-homoserine + NADP(+)  (generic compartment 1)
   Genes: AN2882

Amino acid metabolism: Homoserine biosynthesis
1. mnxr100735, EC 1.1.1.3
   NADH + H(+) + L-aspartate 4-semialdehyde ⇌ L-homoserine + NAD(+)  (generic compartment 1)
   Genes: AN2882

Amino acid metabolism: Proline and Arginine metabolism
1. mnxr102221, EC 2.3.1.35
   N-acetyl-L-glutamate + L-ornithine ⇌ L-glutamate + N(2)-acetyl-L-ornithine  (generic compartment 1)
   Genes: ornA;orn4;AN7722

Anaplerotic Reactions
1. mnxr103099, EC 4.1.1.49
   CO2 + ADP + phosphoenolpyruvate ⇌ ATP + oxaloacetate  (generic compartment 1)
   Genes: acuF;AN1918
2. mnxr188337, EC 2.3.3.9, 4.1.3.2
   acetyl-CoA + glyoxylate + H2O ⇌ (S)-malate + H(+) + CoA  (generic compartment 1)
   Genes: acuE;AN6653

Phenylalanine, tyrosine and tryptophan biosynthesis
1. mnxr103156, EC 5.3.1.24
   1-(2-carboxyphenylamino)-1-deoxy-D-ribulose 5-phosphate ⇌ N-(5-phospho-beta-D-ribosyl)anthranilate  (generic compartment 1)
   Genes: trpC;AN0648
2. mnxr103226, EC 2.5.1.19
   3-phosphoshikimate + phosphoenolpyruvate ⇌ 5-O-(1-carboxyvinyl)-3-phosphoshikimate + phosphate  (generic compartment 1)
   Genes: aromA;aroA;aroM;AN0708

Amino Acid Metabolism
1. mnxr103352, EC 1.2.1.24, 1.2.1.5, 1.2.1.88, 1.5.1.12
   L-glutamate 5-semialdehyde + NAD(+) + H2O ⇌ NADH + 2 H(+) + L-glutamate  (generic compartment 1)
   Genes: prnC;AN1733

Urea degradation
1. mnxr105149, EC 6.3.4.6
   urea-1-carboxylate + H(+) + ADP + phosphate ⇌ urea + ATP + hydrogencarbonate  (generic compartment 1)
   Genes: lamA;AN0887

NADH repair
1. mnxr106402, EC 4.2.1.93
   NADH + H(+) + ADP + phosphate ⇌ (6S)-NADHX + ATP  (generic compartment 1)
   Genes: AN5994

Cyanoamino acid metabolism
1. mnxr106974, EC 2.7.1.59, 4.2.1.66, 5.1.3.8
   formamide ⇌ hydrogen cyanide + H2O  (generic compartment 1)
   Genes: cht;AN11114;AN8773.2;ANIA_11114

Penicillin and cephalosporin biosynthesis
1. mnxr109180, EC 1.21.3.1
   isopenicillin N + 2 H2O ⇌ N-[(5S)-5-amino-5-carboxypentanoyl]-L-cysteinyl-D-valine + O2  (generic compartment 1)
   Genes: ipnA;ips;AN2622
2. mnxr109179, EC 6.3.2.26
   3 diphosphate + N-[(5S)-5-amino-5-carboxypentanoyl]-L-cysteinyl-D-valine + 3 H(+) + 3 AMP ⇌ L-valine + L-2-aminoadipate + 3 ATP + L-cysteine + H2O  (generic compartment 1)
   Genes: acvA;AN2621

Linoleic acid metabolism
1. mnxr110770, EC 1.13.11.44, 1.13.11.60
   (9Z,12Z)-octadecadienoate + O2 ⇌ (8R,9Z,12Z)-8-hydroperoxyoctadeca-9,12-dienoate  (generic compartment 1)
   Genes: ppoA;AN1967
2. mnxr113302, EC 5.4.4.5
   (8R,9Z,12Z)-8-hydroperoxyoctadeca-9,12-dienoate ⇌ (5S,8R,9Z,12Z)-5,8-dihydroxyoctadeca-9,12-dienoate  (generic compartment 1)
   Genes: ppoA;AN1967

Pentose and glucuronate interconversions
1. mnxr112900, EC 1.1.1.307
   NADH + D-xylose + H(+) ⇌ xylitol + NAD(+)  (generic compartment 1)
   Genes: xyl1;AN0423
2. mnxr146765, EC 1.1.1.14, 1.1.1.9
   NADH + H(+) + D-xylulose ⇌ xylitol + NAD(+)  (generic compartment 1)
   Genes: xdhA;AN9064

NADPH repair (eukaryotes)
1. mnxr113645, EC 4.2.1.93
   H(+) + ADP + NADPH + phosphate ⇌ (6S)-NADPHX + ATP  (generic compartment 1)
   Genes: AN5994

Aflatoxin biosynthesis
1. mnxr113817, EC 1.14.19.n5
   versicolorin A + NADP(+) + 2 H2O ⇌ H(+) + O2 + NADPH + versicolorin B  (generic compartment 1)
   Genes: stcL;cyp60B;AN11013

pyoverdine I biosynthesis
1. mnxr114105, EC 1.14.13.195, 1.14.13.196
   NADP(+) + N(5)-hydroxy-L-ornithine + H2O ⇌ O2 + NADPH + L-ornithine  (generic compartment 1)
   Genes: sidA;AN5823

anditomin biosynthesis
1. mnxr119820
   2 (S)-S-adenosyl-L-methionine + acetyl-CoA + 3 malonyl-CoA ⇌ 2 S-adenosyl-L-homocysteine + 3 CO2 + 3,5-dimethylorsellinate + 4 CoA  (generic compartment 1)
   Genes: ausA;AN8383

chitin biosynthesis
1. mnxr124067, EC 3.2.1.28
   beta-D-glucose + alpha-D-glucose ⇌ alpha,alpha-trehalose + H2O  (generic compartment 1)
   Genes: treA;AN9340 or treB;AN5635

Sterol Biosynthesis
1. mnxr145221, EC 1.1.1.34
   (3S)-hydroxy-3-methylglutaryl-CoA + 2 H(+) + 2 NADPH ⇌ (R)-mevalonate + 2 NADP(+) + CoA  (generic compartment 1)
   Genes: AN1593;ANIA_01593

Cysteine and methionine metabolism
1. mnxr145261, EC 2.3.1.31
   acetyl-CoA + L-homoserine ⇌ CoA + O-acetyl-L-homoserine  (generic compartment 1)
   Genes: metE;AN2229

Oxidative Phosphorylation
1. mnxr145285, EC 3.1.3.1, 3.1.3.2, 3.6.1.1, 3.6.2.1
   diphosphate + H2O ⇌ H(+) + 2 phosphate  (generic compartment 1)
   Genes: ipp1;AN2968
2. mnxr145811, EC 1.6.6.-, 1.7.1.15, 1.7.1.4
   nitrite + 3 NADH + 5 H(+) ⇌ NH4(+) + 3 NAD(+) + 2 H2O  (generic compartment 1)
   Genes: niiA;AN1007

Carbohydrates and related molecules
1. mnxr145606, EC 3.1.3.62, 3.1.3.8
   1D-myo-inositol hexakisphosphate + H2O ⇌ 1D-myo-inositol 1,2,4,5,6-pentakisphosphate + phosphate  (generic compartment 1)
   Genes: phyB;AN1685

Purine catabolism
1. mnxr146721, EC 1.7.3.3
   urate + O2 + H2O ⇌ (S)-5-hydroxyisourate + H2O2  (generic compartment 1)
   Genes: uaZ;AN9470

Xylose Metabolism
1. mnxr146762, EC 1.1.1.21, 1.1.1.307
   D-xylose + H(+) + NADPH ⇌ NADP(+) + xylitol  (generic compartment 1)
   Genes: xyl1;AN0423

Glyoxylate and dicarboxylate metabolism
1. mnxr191124, EC 4.1.3.1
   D-threo-isocitrate ⇌ succinate + glyoxylate  (generic compartment 1)
   Genes: acuD;AN5634
2. mnxr146938, EC 4.1.3.16, 4.1.3.17, 4.1.3.42
   pyruvate + glyoxylate ⇌ 4-hydroxy-2-oxoglutarate  (generic compartment 1)
   Genes: AN1503

chanoclavine I aldehyde biosynthesis
1. mnxr147389, EC 2.5.1.34
   4-(3-methylbut-2-enyl)-L-tryptophan + diphosphate ⇌ dimethylallyl diphosphate + L-tryptophan  (generic compartment 1)
   Genes: nptA;ANIA_11080

pyridoxal 5'-phosphate biosynthesis II
1. mnxr151980, EC 4.3.3.6
   pyridoxal 5'-phosphate + H(+) + L-glutamate + phosphate + 3 H2O ⇌ L-glutamine + aldehydo-D-ribose 5-phosphate + D-glyceraldehyde 3-phosphate  (generic compartment 1)
   Genes: pyroA;AN7725

solasodine glycosylation
1. mnxr152313, EC 2.4.1.173
   UDP + a sterol 3-beta-D-glucoside ⇌ UDP-alpha-D-glucose + a sterol  (generic compartment 1)
   Genes: atg26;AN4601

S-methyl-5-thio-alpha-D-ribose 1-phosphate degradation II
1. mnxr152926, EC 2.5.1.49, 4.2.99.10
   H(+) + acetate + L-methionine ⇌ methanethiol + O-acetyl-L-homoserine  (generic compartment 1)
   Genes: cysD;AN8277

Biotin metabolism
1. mnxr152975, EC 2.6.1.62
   (S)-S-adenosyl-L-methionine + (S)-8-amino-7-oxononanoate ⇌ (7R,8S)-7,8-diammoniononanoate + S-adenosyl-4-methylsulfanyl-2-oxobutanoate  (generic compartment 1)
   Genes: bioDA;ANIA_06644

Biomass and maintenance functions
1. mnxr153054, EC 2.3.1.193, 2.7.1.1, 2.7.1.2, 2.7.11.24, 3.1.3.1, 3.1.3.2, 3.1.3.29, 3.4.21.53, 3.6.1.-, 3.6.1.15, 3.6.1.3, 3.6.1.5, 3.6.1.8, 3.6.2.1, 3.6.3.1, 3.6.3.10, 3.6.3.11, 3.6.3.12, 3.6.3.14, 3.6.3.15, 3.6.3.16, 3.6.3.17, 3.6.3.18, 3.6.3.19, 3.6.3.2, 3.6.3.20, 3.6.3.21, 3.6.3.22, 3.6.3.23, 3.6.3.24, 3.6.3.25, 3.6.3.26, 3.6.3.27, 3.6.3.28, 3.6.3.29, 3.6.3.3, 3.6.3.30, 3.6.3.31, 3.6.3.32, 3.6.3.33, 3.6.3.34, 3.6.3.35, 3.6.3.36, 3.6.3.37, 3.6.3.38, 3.6.3.39, 3.6.3.4, 3.6.3.40, 3.6.3.41, 3.6.3.42, 3.6.3.43, 3.6.3.44, 3.6.3.46, 3.6.3.47, 3.6.3.48, 3.6.3.49, 3.6.3.5, 3.6.3.50, 3.6.3.51, 3.6.3.52, 3.6.3.53, 3.6.3.54, 3.6.3.55, 3.6.3.6, 3.6.3.7, 3.6.3.8, 3.6.3.9, 3.6.4.1, 3.6.4.10, 3.6.4.11, 3.6.4.12, 3.6.4.13, 3.6.4.2, 3.6.4.3, 3.6.4.4, 3.6.4.5, 3.6.4.6, 3.6.4.7, 3.6.4.8, 3.6.4.9, 5.6.1.1, 5.6.1.7, 5.6.1.8, 7.1.2.1, 7.1.2.2, 7.6.2.1, 7.6.2.2
   H(+) + ADP + phosphate ⇌ ATP + H2O  (generic compartment 1)
   Genes: dbp10;AN0583 or dbp2;AN5931 or dbp3;AN7424 or dbp4;AN0589 or dbp5;AN7659 or dbp7;AN0204 or dbp8;AN4903 or dbp9;AN6374 or ded1;AN10557 or fal1;AN8016 or has1;AN1949 or AN6010 or tif1;tif41;AN2932 or ino80;AN2285 or ku70;AN7753 or ku80;AN4552 or mak5;AN1750 or mrh4;AN6149 or pif1;AN6895 or prp28;AN1634 or prp5;AN1266 or rok1;AN0944 or rrp3;AN4233 or rvb1;AN1971 or rvb2;AN0327 or spb4;AN3176 or sub2;AN8722 or swr1;AN9077

Cholesterol metabolism
1. mnxr153608, EC 2.5.1.29
   (2E,6E)-farnesyl diphosphate + isopentenyl diphosphate ⇌ diphosphate + (2E,6E,10E)-geranylgeranyl diphosphate  (generic compartment 1)
   Genes: AN1592;ANIA_01592

superpathway of phospholipid biosynthesis II (plants)
1. mnxr166785, EC 2.1.1.71
   (S)-S-adenosyl-L-methionine + 1,2-diacyl-sn-glycero-3-phospho-N-methylethanolamine ⇌ S-adenosyl-L-homocysteine + 1,2-diacyl-sn-glycero-3-phospho-N,N-dimethylethanolamine  (generic compartment 1)
   Genes: choC;AN1376;ANIA_01376

Transport
1. mnxr167503c1c2
   a 1,2-diacyl-sn-glycero-3-phospho-(1D-myo-inositol) [generic compartment 1] ⇌ a 1,2-diacyl-sn-glycero-3-phospho-(1D-myo-inositol) [generic compartment 2]
   Genes: sfh5;AN8233

daurichromenate biosynthesis
1. mnxr171903
   acetyl-CoA + 3 malonyl-CoA + 2 H(+) ⇌ 3 CO2 + orsellinate + 4 CoA  (generic compartment 1)
   Genes: orsA;AN7909

emodin biosynthesis
1. mnxr177391
   emodin + H(+) + H2O ⇌ emodin anthrone + O2  (generic compartment 1)
   Genes: mdpH-2;ANIA_10022
2. mnxr194238
   atrochrysone carboxylate + H(+) ⇌ atrochrysone + CO2  (generic compartment 1)
   Genes: mdpH-1;ANIA_10022

Histidine metabolism
1. mnxr188249, EC 2.4.2.-, 4.1.3.-, 4.3.2.10
   5-amino-1-(5-phospho-beta-D-ribosyl)imidazole-4-carboxamide + D-erythro-1-(imidazol-4-yl)glycerol 3-phosphate + H(+) + L-glutamate ⇌ 5-[(5-phospho-1-deoxy-D-ribulos-1-ylimino)methylamino]-1-(5-phospho-beta-D-ribosyl)imidazole-4-carboxamide + L-glutamine  (generic compartment 1)
   Genes: hisHF;AN7430

Nucleotides
1. mnxr188820, EC 2.7.7.4
   adenosine 5'-phosphosulfate + diphosphate ⇌ H(+) + ATP + sulfate  (generic compartment 1)
   Genes: met3;sC;AN4769

Purine metabolism
1. mnxr190488, EC 2.7.1.25
   adenosine 5'-phosphosulfate + ATP ⇌ 3'-phosphoadenylyl sulfate + H(+) + ADP  (generic compartment 1)
   Genes: sD;AN1194

Pyruvate metabolism
1. mnxr190571, EC 6.2.1.1, 6.2.1.17
   acetyl-CoA + diphosphate + AMP ⇌ acetate + ATP + CoA  (generic compartment 1)
   Genes: facA;acuA;AN5626
2. mnxr95269, EC 2.7.2.1, 2.7.2.15, 2.7.2.2
   acetate + ATP ⇌ acetyl phosphate + ADP  (generic compartment 1)
   Genes: AN4914

Glycine, serine and threonine metabolism
1. mnxr190650, EC 2.3.1.37
   succinyl-CoA + H(+) + glycine ⇌ CO2 + 5-aminolevulinate + CoA  (generic compartment 1)
   Genes: hemA;AN2284

Cysteine Metabolism
1. mnxr190736, EC 3.1.3.7, 3.1.3.97
   adenosine 3',5'-bisphosphate + H2O ⇌ AMP + phosphate  (generic compartment 1)
   Genes: AN1769
2. mnxr97007, EC 2.5.1.47, 2.5.1.65
   hydrogen sulfide + O-acetyl-L-serine ⇌ acetate + L-cysteine  (generic compartment 1)
   Genes: cysF;AN1513 or cysB;cysE;AN8057

Citric Acid Cycle
1. mnxr190844, EC 2.3.3.1, 2.3.3.14, 2.3.3.16, 2.3.3.3, 4.1.3.7
   acetyl-CoA + oxaloacetate + H2O ⇌ citrate + H(+) + CoA  (generic compartment 1)
   Genes: citA;AN8275 or mcsA;AN6650

Biosynthesis of steroids: Terpenoid backbone synthesis
1. mnxr191085, EC 2.5.1.1, 2.5.1.10, 2.5.1.29
   (2E)-geranyl diphosphate + isopentenyl diphosphate ⇌ (2E,6E)-farnesyl diphosphate + diphosphate  (generic compartment 1)
   Genes: AN1592;ANIA_01592

ROS Detoxification
1. mnxr191196, EC 1.15.1.1
   2 superoxide + 2 H(+) ⇌ H2O2 + O2  (generic compartment 1)
   Genes: sodA;AN0241
2. mnxr96455, EC 1.11.1.21, 1.11.1.6, 1.14.18.1
   2 H2O2 ⇌ O2 + 2 H2O  (generic compartment 1)
   Genes: catA;AN8637 or catB;AN9339 or katG;cpeA;AN7388

2-methylcitrate cycle II
1. mnxr191987, EC 2.3.3.5
   propanoyl-CoA + oxaloacetate + H2O ⇌ (2S,3S)-2-methylcitrate + H(+) + CoA  (generic compartment 1)
   Genes: mcsA;AN6650

Riboflavin metabolism
1. mnxr192610, EC 2.7.1.26
   FMN + H(+) + ADP ⇌ riboflavin + ATP  (generic compartment 1)
   Genes: fmn1;AN7469

Sphingolipid metabolism
1. mnxr94866, EC 1.1.1.102
   H(+) + 3-oxosphinganine + NADPH ⇌ NADP(+) + sphinganine  (generic compartment 1)
   Genes: tsc10;AN1165

Methionine and cysteine metabolism
1. mnxr95227, EC 1.13.11.54
   2 H(+) + 4-methylsulfanyl-2-oxobutanoate + formate ⇌ 1,2-dihydroxy-5-(methylsulfanyl)pent-1-en-3-one + O2  (generic compartment 1)
   Genes: adi1;AN6576

Other Amino Acid Metabolism
1. mnxr95815, EC 3.5.1.4
   acetate + NH4(+) ⇌ acetamide + H2O  (generic compartment 1)
   Genes: amdS;AN8777

Urea cycle/amino group metabolism
1. mnxr95945, EC 3.5.3.1, 3.5.3.7
   urea + L-ornithine ⇌ L-arginine + H2O  (generic compartment 1)
   Genes: agaA;AN2901

Transport, Inner Membrane
1. mnxr96808c1c2
   chloramphenicol [generic compartment 1] ⇌ chloramphenicol [generic compartment 2]
   Genes: atrB;AN8489.2

Methane metabolism
1. mnxr99475, EC 1.17.1.9, 1.2.1.2
   NADH + CO2 ⇌ formate + NAD(+)  (generic compartment 1)
   Genes: aciA;AN6525